A KEGG organism pathway
Organism: Corynebacterium pseudotuberculosis 258 (Prokaryotes > Bacteria > Actinomycetota > Corynebacterium)
Derived from the reference map by orthology, which does not show that the pathway is active here.

[Reaction sequence 1]
(1) Nitrate => Nitrite. Nitrite + Acceptor + H2O <=> Nitrate + Reduced acceptor (R00798, EC 1.7.99.-). Catalysed by nitrate reductase / nitrite oxidoreductase, alpha subunit: CP258_01975; nitrate reductase / nitrite oxidoreductase, beta subunit: narH (CP258_01970); nitrate reductase gamma subunit: narI (CP258_01960). Alternatively: Nitrate + Hydroquinone <=> Nitrite + Quinone + H2O (R09497, EC 1.7.5.1). Catalysed by nitrate reductase / nitrite oxidoreductase, alpha subunit: CP258_01975; nitrate reductase / nitrite oxidoreductase, beta subunit: narH; nitrate reductase gamma subunit: narI.
(2) Nitrite => Ammonia. Ammonia + 2 H2O + 6 Ferricytochrome c <=> Nitrite + 6 Ferrocytochrome c + 6 H+ (R05712, EC 1.7.2.2). Catalysed by nitrite reductase (cytochrome c-552): CP258_09565; cytochrome c nitrite reductase small subunit: nrfH (CP258_09570).

[Reaction sequence 2 (genes listed for only part of it)]
(1) Nitrate => Nitrite. Reaction R00798 (CP258_01975, narH, narI), as in step 1 of reaction sequence 1.
(2) Nitrite => Nitric oxide. Nitric oxide + H2O + Ferricytochrome c <=> Nitrite + Ferrocytochrome c + H+ (R00783, EC 1.7.2.1). Catalysed by nitrite reductase (NO-forming): CP258_02945. Alternatively: Nitric oxide + H2O + Oxidized azurin <=> Nitrite + Reduced azurin + H+ (R00785, EC 1.7.2.1). Catalysed by nitrite reductase (NO-forming): CP258_02945.
(3) Nitric oxide => Nitrous oxide. 2 Nitric oxide + 2 Ferrocytochrome c + 2 H+ <=> Nitrous oxide + 2 Ferricytochrome c + H2O (R00294, EC 1.7.2.5). Catalysed by nitric oxide reductase subunit B: CP258_00745.
(4) Nitrous oxide => Nitrogen. Reaction R02804. No gene is listed for this step.

The pathway described above: Nitrogen cycle - Corynebacterium pseudotuberculosis 258
KEGG pathway coe01310
Class: Pathway map

[Modules complete in this genome]
- Dissimilatory nitrate reduction, nitrate => ammonia (M00530)
